One subsystem of EMBL GEMs Kingella oralis ATCC 51147, a genome-scale metabolic model of Kingella oralis ATCC 51147: 4 reactions and 2 genes.
The model file names no subsystems; reactions are grouped by the subsystem or pathway that their identifiers have in BiGG, VMH, KEGG or MetaCyc, so a group may be only a fragment of its pathway.

1. Carbamate kinase, EC 2.7.2.2
   ATP + CO2 + Ammonium <=> ADP + Carbamoyl phosphate + 2 H+  (cytosol)
   Genes: arcC [WP_003793302_1]

2. Nitrate reductase (Menaquinol-8) (periplasm), EC 1.7.99.4
   Menaquinol 8 [cytosol] + Nitrate [periplasm] => Menaquinone 8 [cytosol] + H2O [periplasm] + Nitrite [periplasm]

3. Nitrite Reductase (Menaquinole-8, periplasm)
   3 Menaquinol 8 [cytosol] + 2 H+ [periplasm] + Nitrite [periplasm] => 3 Menaquinone 8 [cytosol] + 2 H2O [periplasm] + Ammonium [periplasm]

4. Nitric Oxide reductase (cytochrome b) periplasmic
   Menaquinol 8 [cytosol] + 2 Nitric oxide [periplasm] => Menaquinone 8 [cytosol] + H2O [periplasm] + Nitrous oxide [periplasm]
   Genes: H3L93_RS10525 [WP_003798939_1]

Genes: arcC, H3L93_RS10525

Subsystem: Nitrogen metabolism